# Biosynthesis of secondary metabolites - Clostridium drakei (part 2 of 2)
KEGG pathway cdrk01110
Organism: Clostridium drakei (Prokaryotes > Bacteria > Clostridia > Clostridium)
Genes are placed on KEGG's reference pathway by orthology. The organism may not use every step.

Further reactions:
  trans,trans-Farnesyl diphosphate <=> di-trans,poly-cis-Undecaprenyl diphosphate. trans,trans-Farnesyl diphosphate + 8 Isopentenyl diphosphate <=> di-trans,poly-cis-Undecaprenyl diphosphate + 8 Diphosphate (R06447, EC 2.5.1.31). Catalysed by undecaprenyl diphosphate synthase: B9W14_05610, B9W14_12065, B9W14_18200.
  Acyl-carrier protein + Malonyl-CoA <=> Malonyl-[acyl-carrier protein]. Malonyl-CoA + Acyl-carrier protein <=> CoA + Malonyl-[acyl-carrier protein] (R01626, EC 2.3.1.39). Catalysed by [acyl-carrier-protein] S-malonyltransferase: B9W14_24265.
  Acetyl-CoA <=> Malonyl-CoA. ATP + Acetyl-CoA + HCO3- <=> ADP + Orthophosphate + Malonyl-CoA (R00742, EC 6.4.1.2). Catalysed by acetyl-CoA carboxylase, biotin carboxylase subunit: B9W14_24240; acetyl-CoA carboxylase biotin carboxyl carrier protein: B9W14_24250.
  Malonyl-CoA <=> Dodecanoyl-[acyl-carrier protein]. Malonyl-CoA + Acetyl-CoA <=> Dodecanoyl-[acyl-carrier protein] (R11671). Catalysed by 3-oxoacyl-[acyl-carrier protein] reductase: B9W14_15270, B9W14_16465, B9W14_19290, B9W14_21045, B9W14_24260; [acyl-carrier-protein] S-malonyltransferase: B9W14_24265.
  L-Aspartate <=> Oxaloacetate. L-Aspartate + 2-Oxoglutarate <=> Oxaloacetate + L-Glutamate (R00355, EC 2.6.1.1). Catalysed by aspartate aminotransferase: B9W14_05755, B9W14_09070, B9W14_09350; aspartate aminotransferase: B9W14_19140.
  Oxaloacetate <=> Phosphoenolpyruvate. ATP + Oxaloacetate <=> ADP + Phosphoenolpyruvate + CO2 (R00341, EC 4.1.1.49). Catalysed by phosphoenolpyruvate carboxykinase (ATP): B9W14_01175.
  Phosphoenolpyruvate + Glycerone <=> Pyruvate + Glycerone phosphate (R01012, EC 2.7.1.121). Catalysed by phosphoenolpyruvate---glycerone phosphotransferase subunit DhaK: B9W14_11920.
  Pyruvate <=> Phosphoenolpyruvate. ATP + Pyruvate <=> ADP + Phosphoenolpyruvate (R00200, EC 2.7.1.40). Catalysed by pyruvate kinase: B9W14_22995.
  Pyruvate <=> Acetyl-CoA. Pyruvate + CoA + NAD+ <=> Acetyl-CoA + CO2 + NADH + H+ (R00209, EC 1.2.1.104). Catalysed by dihydrolipoyl dehydrogenase: B9W14_22275; pyruvate dehydrogenase E2 component (dihydrolipoyllysine-residue acetyltransferase): B9W14_03415.
  Pyruvate <=> Acetyl-CoA. 2 Reduced ferredoxin + Acetyl-CoA + CO2 + 2 H+ <=> 2 Oxidized ferredoxin + Pyruvate + CoA (R01196, EC 1.2.7.1, 1.2.7.11). Catalysed by pyruvate ferredoxin oxidoreductase alpha subunit: B9W14_07010, porA (B9W14_09020); pyruvate ferredoxin oxidoreductase beta subunit: B9W14_07015, B9W14_09025; pyruvate ferredoxin oxidoreductase delta subunit: B9W14_07005, B9W14_09015; pyruvate ferredoxin oxidoreductase gamma subunit: B9W14_07000, B9W14_09010; 2-oxoglutarate/2-oxoacid ferredoxin oxidoreductase subunit alpha: B9W14_07745, B9W14_12125, B9W14_19660, B9W14_23285; 2-oxoglutarate/2-oxoacid ferredoxin oxidoreductase subunit beta: B9W14_07750, B9W14_12120, B9W14_19655, B9W14_23280; pyruvate-ferredoxin/flavodoxin oxidoreductase: B9W14_03835, B9W14_12075.
  4-Coumarate <=> 4-Hydroxystyrene. 4-Coumarate <=> 4-Hydroxystyrene + CO2 (R02952, EC 4.1.1.102). Catalysed by flavin prenyltransferase: B9W14_12480.
  Dopamine <=> 3,4-Dihydroxyphenylacetaldehyde. Dopamine + H2O + Oxygen <=> 3,4-Dihydroxyphenylacetaldehyde + Ammonia + Hydrogen peroxide (R04300, EC 1.4.3.4). Catalysed by monoamine oxidase: B9W14_14560.
  (S)-4-Hydroxymandelate <=> 4-Hydroxyphenylglyoxylate. (S)-4-Hydroxymandelate + Oxygen <=> 4-Hydroxyphenylglyoxylate + Hydrogen peroxide (R06633, EC 1.1.3.46). Catalysed by 4-hydroxymandelate oxidase: B9W14_21015.
  L-Tyrosine <=> 3-(4-Hydroxyphenyl)pyruvate. L-Tyrosine + 2-Oxoglutarate <=> 3-(4-Hydroxyphenyl)pyruvate + L-Glutamate (R00734, EC 2.6.1.1, 2.6.1.9). Catalysed by aspartate aminotransferase: B9W14_05755, B9W14_09070, B9W14_09350; histidinol-phosphate aminotransferase: B9W14_05045, B9W14_06675, B9W14_07725; aspartate aminotransferase: B9W14_19140.
  Dimethylallyl diphosphate <=> tRNA containing 6-isopentenyladenosine. Dimethylallyl diphosphate + tRNA adenine <=> Diphosphate + tRNA containing 6-isopentenyladenosine (R01122, EC 2.5.1.75). Catalysed by tRNA dimethylallyltransferase: B9W14_11990.
  Menaquinone <=> Menaquinol. Menaquinone + H+ + NADH <=> Menaquinol + NAD+ (R02964, EC 1.6.5.2). Catalysed by NAD(P)H dehydrogenase (quinone): B9W14_01430.
  Phylloquinol <=> Phylloquinone. Phylloquinone + NADH + H+ <=> Phylloquinol + NAD+ (R03816, EC 1.6.5.2). Catalysed by NAD(P)H dehydrogenase (quinone): B9W14_01430.
  2-Oxoglutarate <=> Succinyl-CoA. 2 Reduced ferredoxin + Succinyl-CoA + CO2 + 2 H+ <=> 2 Oxidized ferredoxin + 2-Oxoglutarate + CoA (R01197, EC 1.2.7.11, 1.2.7.3). Catalysed by 2-oxoglutarate/2-oxoacid ferredoxin oxidoreductase subunit alpha: B9W14_07745, B9W14_12125, B9W14_19660, B9W14_23285; 2-oxoglutarate/2-oxoacid ferredoxin oxidoreductase subunit beta: B9W14_07750, B9W14_12120, B9W14_19655, B9W14_23280; 2-oxoglutarate ferredoxin oxidoreductase subunit delta: B9W14_07740, B9W14_12130, B9W14_19665, B9W14_23290; 2-oxoglutarate ferredoxin oxidoreductase subunit gamma: B9W14_07755, B9W14_12115, B9W14_19650, B9W14_23275.
  2-Oxoglutarate <=> Succinyl-CoA. 2-Oxoglutarate + CoA + NAD+ <=> Succinyl-CoA + CO2 + NADH + H+ (R08549, EC 1.2.1.105). Catalysed by dihydrolipoyl dehydrogenase: B9W14_22275.
  L-Glutamate <=> 2-Oxoglutarate. 2 L-Glutamate + NADP+ <=> L-Glutamine + 2-Oxoglutarate + NADPH + H+ (R00114, EC 1.4.1.13). Catalysed by glutamate synthase (NADPH) large chain: B9W14_20860; glutamate synthase (NADPH) small chain: B9W14_04815, B9W14_09430, B9W14_22080.
  L-Glutamate <=> L-Glutamyl 5-phosphate. ATP + L-Glutamate <=> ADP + L-Glutamyl 5-phosphate (R00239, EC 2.7.2.11). Catalysed by glutamate 5-kinase: B9W14_12910.
  N-Acetyl-L-glutamate <=> N-Acetyl-L-glutamate 5-phosphate. ATP + N-Acetyl-L-glutamate <=> ADP + N-Acetyl-L-glutamate 5-phosphate (R02649, EC 2.7.2.8). Catalysed by acetylglutamate kinase: B9W14_04790.
  Uroporphyrinogen I <=> Coproporphyrinogen I. Uroporphyrinogen I <=> Coproporphyrinogen I + 4 CO2 (R04972, EC 4.1.1.37). Catalysed by uroporphyrinogen decarboxylase: B9W14_03675, B9W14_11755, B9W14_17055.
  3-Phospho-D-glycerate <=> 3-Phospho-D-glyceroyl phosphate. ATP + 3-Phospho-D-glycerate <=> ADP + 3-Phospho-D-glyceroyl phosphate (R01512, EC 2.7.2.3). Catalysed by phosphoglycerate kinase: B9W14_00405.
  3-Phospho-D-glycerate <=> 3-Phosphonooxypyruvate. 3-Phospho-D-glycerate + NAD+ <=> 3-Phosphonooxypyruvate + NADH + H+ (R01513, EC 1.1.1.95). Catalysed by D-3-phosphoglycerate dehydrogenase / 2-oxoglutarate reductase: B9W14_20620, B9W14_21035, B9W14_24780.
  L-Serine <=> Pyruvate. L-Serine <=> Pyruvate + Ammonia (R00220, EC 4.3.1.17, 4.3.1.19). Catalysed by L-serine dehydratase: B9W14_00195, B9W14_00200, B9W14_16620; threonine dehydratase: B9W14_12745, B9W14_21775.
  O-Phospho-L-serine <=> 3-Phosphonooxypyruvate. O-Phospho-L-serine + 2-Oxoglutarate <=> 3-Phosphonooxypyruvate + L-Glutamate (R04173, EC 2.6.1.52). Catalysed by phosphoserine aminotransferase: B9W14_24790.
  L-Cystathionine <=> L-Homocysteine. L-Cystathionine + H2O <=> L-Homocysteine + Ammonia + Pyruvate (R01286, EC 4.4.1.13). Catalysed by cysteine-S-conjugate beta-lyase: B9W14_10215, B9W14_17195; cysteine-S-conjugate beta-lyase: B9W14_05005, B9W14_07775.
  L-Homocysteine <=> L-Methionine. 5-Methyltetrahydrofolate + L-Homocysteine <=> Tetrahydrofolate + L-Methionine (R00946, EC 2.1.1.13). Catalysed by 5-methyltetrahydrofolate--homocysteine methyltransferase: B9W14_01295.
  2-(2'-Methylthio)ethylmalic acid <=> 3-(2'-Methylthio)ethylmalic acid (R08620, EC 4.2.1.170). Catalysed by 3-isopropylmalate/(R)-2-methylmalate dehydratase large subunit: B9W14_10725.
  2-Oxo-5-methylthiopentanoic acid <=> Homomethionine. 2-Oxo-5-methylthiopentanoic acid + L-Amino acid <=> Homomethionine + 2-Oxo acid (R08622, EC 2.6.1.-). Catalysed by branched-chain amino acid aminotransferase: B9W14_00160, B9W14_03850.
  L-Homocysteine <=> L-Methionine. S-Methyl-L-methionine + L-Homocysteine <=> 2 L-Methionine (R11063, EC 2.1.1.10). Catalysed by homocysteine S-methyltransferase: B9W14_10220.
  2-Phospho-D-glycerate <=> Phosphoenolpyruvate. 2-Phospho-D-glycerate <=> Phosphoenolpyruvate + H2O (R00658, EC 4.2.1.11). Catalysed by enolase 1/2/3: B9W14_00420.
  2-Phospho-D-glycerate <=> 3-Phospho-D-glycerate (R01518, EC 5.4.2.12). Catalysed by 2,3-bisphosphoglycerate-independent phosphoglycerate mutase: B9W14_00415.
  Ammonia <=> Carbamoyl phosphate. ATP + Ammonia + HCO3- <=> ADP + Carbamoyl phosphate + H2O (R00150, EC 2.7.2.2). Catalysed by carbamate kinase: B9W14_04640, B9W14_17335, B9W14_19725.
  Ammonia <=> L-Glutamine. L-Glutamine + H2O <=> L-Glutamate + Ammonia (R00256, EC 6.3.5.5). Catalysed by carbamoyl-phosphate synthase large subunit: B9W14_14265, B9W14_21710; carbamoyl-phosphate synthase small subunit: B9W14_14270, B9W14_21715.
  L-Proline <=> (S)-1-Pyrroline-5-carboxylate. L-Proline + NAD+ <=> (S)-1-Pyrroline-5-carboxylate + NADH + H+ (R01248, EC 1.5.1.2). Catalysed by pyrroline-5-carboxylate reductase: B9W14_12455, B9W14_14240.
  L-Proline <=> (S)-1-Pyrroline-5-carboxylate. L-Proline + NADP+ <=> (S)-1-Pyrroline-5-carboxylate + NADPH + H+ (R01251, EC 1.5.1.2). Catalysed by pyrroline-5-carboxylate reductase: B9W14_12455, B9W14_14240.
  ATP + Glycerol <=> ADP + sn-Glycerol 3-phosphate (R00847, EC 2.7.1.30). Catalysed by glycerol kinase: B9W14_03785, B9W14_14400.
  Links Glycerol and Glycerone. Glycerol + NAD+ <=> Glycerone + NADH + H+ (R01034, EC 1.1.1.6). Catalysed by glycerol dehydrogenase: gldA (B9W14_18805).
  ADP <=> ATP. ATP + H2O <=> ADP + Orthophosphate (R00086, EC 3.6.1.15). Catalysed by nucleoside-triphosphatase: B9W14_07345.
  CDP-diacylglycerol <=> Phosphatidylserine. CDP-diacylglycerol + L-Serine <=> CMP + Phosphatidylserine (R01800, EC 2.7.8.8). Catalysed by CDP-diacylglycerol---serine O-phosphatidyltransferase: B9W14_00210, B9W14_15560.
  Phosphatidylserine <=> Phosphatidylethanolamine. Phosphatidylserine <=> Phosphatidylethanolamine + CO2 (R02055, EC 4.1.1.65). Catalysed by phosphatidylserine decarboxylase: B9W14_24665.
  Phosphatidate <=> CDP-diacylglycerol. CTP + Phosphatidate <=> Diphosphate + CDP-diacylglycerol (R01799, EC 2.7.7.41). Catalysed by phosphatidate cytidylyltransferase: B9W14_05615.
  Phosphatidate <=> 1-Acyl-sn-glycerol 3-phosphate. Phosphatidate + CoA <=> 1-Acyl-sn-glycerol 3-phosphate + Acyl-CoA (R02241, EC 2.3.1.51). Catalysed by 1-acyl-sn-glycerol-3-phosphate acyltransferase: B9W14_00270, B9W14_01270, B9W14_17435.
  Phosphatidylcholine <=> 1,2-Diacyl-sn-glycerol. Phosphatidylcholine + H2O <=> 1,2-Diacyl-sn-glycerol + Choline phosphate (R01312, EC 3.1.4.3). Catalysed by phospholipase C: B9W14_12170.
  1,2-Diacyl-sn-glycerol <=> Phosphatidate. ATP + 1,2-Diacyl-sn-glycerol <=> ADP + Phosphatidate (R02240, EC 2.7.1.107). Catalysed by diacylglycerol kinase (ATP): B9W14_02060; diacylglycerol kinase (ATP): B9W14_00225.
  Phosphatidylethanolamine <=> 1,2-Diacyl-sn-glycerol. Phosphatidylethanolamine + H2O <=> 1,2-Diacyl-sn-glycerol + Ethanolamine phosphate (R02052, EC 3.1.4.3). Catalysed by phospholipase C: B9W14_12170.
  L-Glutamate 5-semialdehyde <=> L-Glutamyl 5-phosphate. L-Glutamate 5-semialdehyde + Orthophosphate + NADP+ <=> L-Glutamyl 5-phosphate + NADPH + H+ (R03313, EC 1.2.1.41). Catalysed by glutamate-5-semialdehyde dehydrogenase: B9W14_12905.
  N-Acetyl-L-glutamate 5-semialdehyde <=> N-Acetyl-L-glutamate 5-phosphate. N-Acetyl-L-glutamate 5-semialdehyde + Orthophosphate + NADP+ <=> N-Acetyl-L-glutamate 5-phosphate + NADPH + H+ (R03443, EC 1.2.1.38). Catalysed by N-acetyl-gamma-glutamyl-phosphate reductase: B9W14_04785.
  S-Adenosylmethioninamine + Putrescine <=> Spermidine. S-Adenosylmethioninamine + Putrescine <=> 5'-Methylthioadenosine + Spermidine (R01920, EC 2.5.1.16). Catalysed by spermidine synthase: B9W14_20855.
  sn-Glycerol 3-phosphate <=> Glycerone phosphate. sn-Glycerol 3-phosphate + NAD+ <=> Glycerone phosphate + NADH + H+ (R00842, EC 1.1.1.94). Catalysed by glycerol-3-phosphate dehydrogenase (NAD(P)+): B9W14_05305.
  sn-Glycerol 3-phosphate <=> Glycerone phosphate. sn-Glycerol 3-phosphate + NADP+ <=> Glycerone phosphate + NADPH + H+ (R00844, EC 1.1.1.94). Catalysed by glycerol-3-phosphate dehydrogenase (NAD(P)+): B9W14_05305.
  sn-Glycerol 3-phosphate <=> Glycerone phosphate. sn-Glycerol 3-phosphate + FAD <=> Glycerone phosphate + FADH2 (R00848, EC 1.1.5.3). Catalysed by glycerol-3-phosphate dehydrogenase: B9W14_14395, B9W14_22220.
  sn-Glycerol 3-phosphate <=> 1-Acyl-sn-glycerol 3-phosphate. Acyl phosphate + sn-Glycerol 3-phosphate <=> 1-Acyl-sn-glycerol 3-phosphate + Orthophosphate (R12241, EC 2.3.1.275). Catalysed by acyl phosphate:glycerol-3-phosphate acyltransferase: B9W14_14500.
  D-Ribulose 5-phosphate <=> D-Xylulose 5-phosphate (R01529, EC 5.1.3.1). Catalysed by ribulose-phosphate 3-epimerase: B9W14_05385.
  D-Fructose 6-phosphate <=> D-Fructose 1,6-bisphosphate. ATP + D-Fructose 6-phosphate <=> ADP + D-Fructose 1,6-bisphosphate (R00756, EC 2.7.1.11). Catalysed by 6-phosphofructokinase 1: B9W14_16675, B9W14_23000.
  D-Fructose 1,6-bisphosphate <=> Glycerone phosphate + D-Glyceraldehyde 3-phosphate (R01068, EC 4.1.2.13). Catalysed by fructose-bisphosphate aldolase, class II: B9W14_00175, B9W14_00560, B9W14_00565, B9W14_12775, B9W14_16690, B9W14_17955.
  D-Glyceraldehyde 3-phosphate <=> Glycerone phosphate (R01015, EC 5.3.1.1). Catalysed by triosephosphate isomerase (TIM): B9W14_00410.
  D-Glyceraldehyde 3-phosphate <=> 3-Phospho-D-glyceroyl phosphate. D-Glyceraldehyde 3-phosphate + Orthophosphate + NAD+ <=> 3-Phospho-D-glyceroyl phosphate + NADH + H+ (R01061, EC 1.2.1.12, 1.2.1.59). Catalysed by glyceraldehyde 3-phosphate dehydrogenase (phosphorylating): B9W14_00400; glyceraldehyde-3-phosphate dehydrogenase (NAD(P)+) (phosphorylating): B9W14_07390.
  D-Glyceraldehyde 3-phosphate <=> 3-Phospho-D-glyceroyl phosphate. D-Glyceraldehyde 3-phosphate + Orthophosphate + NADP+ <=> 3-Phospho-D-glyceroyl phosphate + NADPH + H+ (R01063, EC 1.2.1.59). Catalysed by glyceraldehyde-3-phosphate dehydrogenase (NAD(P)+) (phosphorylating): B9W14_07390.
  D-Glyceraldehyde 3-phosphate + D-Fructose 6-phosphate <=> D-Erythrose 4-phosphate + D-Xylulose 5-phosphate. D-Fructose 6-phosphate + D-Glyceraldehyde 3-phosphate <=> D-Erythrose 4-phosphate + D-Xylulose 5-phosphate (R01067, EC 2.2.1.1). Catalysed by transketolase: B9W14_08135, B9W14_08140, B9W14_16705, B9W14_16710, B9W14_17150, B9W14_17155, B9W14_18465, B9W14_18470, B9W14_23100, B9W14_23105.
  D-Glyceraldehyde 3-phosphate + Sedoheptulose 7-phosphate <=> D-Xylulose 5-phosphate + D-Ribose 5-phosphate. Sedoheptulose 7-phosphate + D-Glyceraldehyde 3-phosphate <=> D-Ribose 5-phosphate + D-Xylulose 5-phosphate (R01641, EC 2.2.1.1). Catalysed by transketolase: B9W14_08135, B9W14_08140, B9W14_16705, B9W14_16710, B9W14_17150, B9W14_17155, B9W14_18465, B9W14_18470, B9W14_23100, B9W14_23105.
  D-Ribose 5-phosphate <=> 5-Phospho-alpha-D-ribose 1-diphosphate. ATP + D-Ribose 5-phosphate <=> AMP + 5-Phospho-alpha-D-ribose 1-diphosphate (R01049, EC 2.7.6.1). Catalysed by ribose-phosphate pyrophosphokinase: B9W14_24015.
  D-Glyceraldehyde 3-phosphate + Sedoheptulose 7-phosphate <=> D-Erythrose 4-phosphate + D-Fructose 6-phosphate. Sedoheptulose 7-phosphate + D-Glyceraldehyde 3-phosphate <=> D-Erythrose 4-phosphate + D-Fructose 6-phosphate (R08575, EC 2.2.1.2). Catalysed by transaldolase: B9W14_24990.
  D-Fructose 6-phosphate <=> D-Fructose 1,6-bisphosphate. D-Fructose 1,6-bisphosphate + H2O <=> D-Fructose 6-phosphate + Orthophosphate (R00762, EC 3.1.3.11). Catalysed by fructose-1,6-bisphosphatase II: B9W14_11830; fructose-1,6-bisphosphatase III: B9W14_19230.
  L-2-Aminoadipate <=> 2-Oxoadipate. L-2-Aminoadipate + 2-Oxoglutarate <=> 2-Oxoadipate + L-Glutamate (R01939, EC 2.6.1.39). Catalysed by 2-aminoadipate transaminase: B9W14_09660, B9W14_12010.
  2-Oxoadipate <=> Glutaryl-CoA. 2-Oxoadipate + CoA + NAD+ <=> Glutaryl-CoA + CO2 + NADH + H+ (R01933, EC 1.2.1.-). Catalysed by dihydrolipoyl dehydrogenase: B9W14_22275.
  Indole <=> L-Tryptophan. L-Serine + Indole <=> L-Tryptophan + H2O (R00674, EC 4.2.1.20). Catalysed by tryptophan synthase alpha chain: B9W14_12500; tryptophan synthase beta chain: B9W14_12505.
  S-Adenosyl-L-methionine <=> S-Adenosylmethioninamine. S-Adenosyl-L-methionine + H+ <=> S-Adenosylmethioninamine + CO2 (R00178, EC 4.1.1.50). Catalysed by S-adenosylmethionine decarboxylase: B9W14_12025.
  L-Arginine <=> Urea + L-Ornithine. L-Arginine + H2O <=> L-Ornithine + Urea (R00551, EC 3.5.3.1). Catalysed by arginase: B9W14_11810.
  L-Arginine <=> L-Citrulline. L-Arginine + H2O <=> L-Citrulline + Ammonia (R00552, EC 3.5.3.6). Catalysed by arginine deiminase: B9W14_04610.
  L-Arginine <=> Agmatine. L-Arginine <=> Agmatine + CO2 (R00566, EC 4.1.1.19). Catalysed by arginine decarboxylase: B9W14_20995.
  Prephenate <=> 3-(4-Hydroxyphenyl)pyruvate. Prephenate + NAD+ <=> 3-(4-Hydroxyphenyl)pyruvate + CO2 + NADH + H+ (R01728, EC 1.3.1.12). Catalysed by prephenate dehydrogenase: B9W14_10970.
  Isocitrate <=> 2-Oxoglutarate. Isocitrate + NAD+ <=> 2-Oxoglutarate + CO2 + NADH + H+ (R00709, EC 1.1.1.41). Catalysed by isocitrate dehydrogenase (NAD+): B9W14_01280.
  (S)-Malate <=> Fumarate. (S)-Malate <=> Fumarate + H2O (R01082, EC 4.2.1.2). Catalysed by fumarate hydratase subunit alpha: B9W14_23395; fumarate hydratase subunit beta: B9W14_23390.
  D-Glucose 1-phosphate <=> alpha-D-Glucose 6-phosphate (R00959, EC 5.4.2.2). Catalysed by phosphoglucomutase: B9W14_20985.
  alpha-D-Glucose 6-phosphate <=> beta-D-Glucose 6-phosphate (R02739, EC 5.3.1.9). Catalysed by glucose-6-phosphate isomerase: B9W14_21970.
  alpha-D-Glucose 6-phosphate <=> beta-D-Fructose 6-phosphate (R02740, EC 5.3.1.9). Catalysed by glucose-6-phosphate isomerase: B9W14_21970.
  alpha-D-Glucose 6-phosphate <=> D-Fructose 6-phosphate (R13199, EC 5.3.1.9). Catalysed by glucose-6-phosphate isomerase: B9W14_21970.
  D-Glucose 1-phosphate <=> D-Glucose 6-phosphate (R08639, EC 5.4.2.2). Catalysed by phosphoglucomutase: B9W14_20985.
  D-Glucose 6-phosphate <=> D-Glucose. ATP + D-Glucose <=> ADP + D-Glucose 6-phosphate (R00299, EC 2.7.1.2). Catalysed by glucokinase: B9W14_00570, B9W14_03705.
  D-Glucose 6-phosphate <=> D-Fructose 6-phosphate (R00771, EC 5.3.1.9). Catalysed by glucose-6-phosphate isomerase: B9W14_21970.
  Starch <=> D-Glucose 1-phosphate. Starch + Orthophosphate <=> Amylose + D-Glucose 1-phosphate (R02111, EC 2.4.1.1). Catalysed by glycogen phosphorylase: B9W14_06155, B9W14_17860; 4-alpha-glucanotransferase: B9W14_22625.
  Starch <=> Maltose + Dextrin. Starch <=> Dextrin + Maltose (R02112, EC 3.2.1.133). Catalysed by cyclomaltodextrinase / maltogenic alpha-amylase / neopullulanase: B9W14_06150, B9W14_12295.
  Maltodextrin <=> Maltose. Maltodextrin + H2O <=> Maltose (R11262, EC 3.2.1.133). Catalysed by cyclomaltodextrinase / maltogenic alpha-amylase / neopullulanase: B9W14_06150, B9W14_12295.
  L-Homoserine <=> O-Succinyl-L-homoserine. Succinyl-CoA + L-Homoserine <=> CoA + O-Succinyl-L-homoserine (R01777, EC 2.3.1.46). Catalysed by homoserine O-succinyltransferase/O-acetyltransferase: B9W14_19830.
  O-Succinyl-L-homoserine <=> Succinate + L-Cystathionine. O-Succinyl-L-homoserine + L-Cysteine <=> L-Cystathionine + Succinate (R03260, EC 2.5.1.48). Catalysed by cystathionine gamma-synthase: B9W14_23235.
  Succinate <=> Fumarate. Quinone + Succinate <=> Hydroquinone + Fumarate (R02164, EC 1.3.5.1). Catalysed by succinate dehydrogenase flavoprotein subunit: B9W14_10620; succinate dehydrogenase iron-sulfur subunit: B9W14_10610.
  Succinate <=> Succinyl-CoA. Succinyl-CoA + Acetate <=> Acetyl-CoA + Succinate (R10343, EC 2.8.3.18). Catalysed by succinyl-CoA:acetate CoA-transferase: B9W14_18775.
  L-Threonine <=> Glycine. L-Threonine <=> Glycine + Acetaldehyde (R00751, EC 4.1.2.48). Catalysed by threonine aldolase: B9W14_06605, B9W14_09605.
  L-Threonine <=> 2-Oxobutanoate. L-Threonine <=> 2-Oxobutanoate + Ammonia (R00996, EC 4.3.1.19). Catalysed by threonine dehydratase: B9W14_12745, B9W14_21775.
  Penicillin <=> 6-Aminopenicillanate. Penicillin + H2O <=> Carboxylate + 6-Aminopenicillanate (R02170, EC 3.5.1.11). Catalysed by penicillin V amidase: B9W14_02555.
  Penicillin <=> Penicilloic acid. Penicillin + H2O <=> Penicilloic acid (R06363, EC 3.5.2.6). Catalysed by beta-lactamase class A: B9W14_11620.
  Aminofructose 6-phosphate <=> Iminoerythrose 4-phosphate. Aminofructose 6-phosphate + D-Ribose 5-phosphate <=> Iminoerythrose 4-phosphate + Sedoheptulose 7-phosphate (R06590, EC 2.2.1.1). Catalysed by transketolase: B9W14_08135, B9W14_08140, B9W14_16705, B9W14_16710, B9W14_17150, B9W14_17155, B9W14_18465, B9W14_18470, B9W14_23100, B9W14_23105.
  AMP <=> ADP. ATP + AMP <=> 2 ADP (R00127, EC 2.7.4.3). Catalysed by adenylate kinase: B9W14_23505.
  IMP <=> 1-(5'-Phosphoribosyl)-5-formamido-4-imidazolecarboxamide. IMP + H2O <=> 1-(5'-Phosphoribosyl)-5-formamido-4-imidazolecarboxamide (R01127, EC 3.5.4.10). Catalysed by phosphoribosylaminoimidazolecarboxamide formyltransferase / IMP cyclohydrolase: B9W14_02240, B9W14_12700.
  IMP <=> Xanthosine 5'-phosphate. IMP + NAD+ + H2O <=> Xanthosine 5'-phosphate + NADH + H+ (R01130, EC 1.1.1.205). Catalysed by IMP dehydrogenase: B9W14_22025.
  Xanthosine 5'-phosphate <=> Xanthine. Xanthosine 5'-phosphate + Diphosphate <=> Xanthine + 5-Phospho-alpha-D-ribose 1-diphosphate (R02142, EC 2.4.2.22, 2.4.2.8). Catalysed by hypoxanthine phosphoribosyltransferase: B9W14_20830, B9W14_23895; xanthine phosphoribosyltransferase: B9W14_10685.
  Xanthosine 5'-phosphate <=> Xanthosine. Xanthosine 5'-phosphate + H2O <=> Xanthosine + Orthophosphate (R02719, EC 3.1.3.5). Catalysed by 5'/3'-nucleotidase: B9W14_01685; 2',3'-cyclic-nucleotide 2'-phosphodiesterase / 3'-nucleotidase / 5'-nucleotidase: B9W14_01815.
  Xanthosine <=> Xanthine. Xanthosine + Orthophosphate <=> Xanthine + alpha-D-Ribose 1-phosphate (R02297, EC 2.4.2.1). Catalysed by purine-nucleoside phosphorylase: B9W14_22155; purine/pyrimidine-nucleoside phosphorylase: B9W14_14235.
  L-Asparagine <=> L-Aspartate. L-Asparagine + H2O <=> L-Aspartate + Ammonia (R00485, EC 3.5.1.1). Catalysed by L-asparaginase: B9W14_10695.
  (S)-Lactate <=> Pyruvate. (S)-Lactate + NAD+ <=> Pyruvate + NADH + H+ (R00703, EC 1.1.1.27). Catalysed by L-lactate dehydrogenase: B9W14_04735, B9W14_13395.
  Ethanol <=> Acetaldehyde. Ethanol + NAD+ <=> Acetaldehyde + NADH + H+ (R00754, EC 1.1.1.1). Catalysed by acetaldehyde dehydrogenase / alcohol dehydrogenase: B9W14_12495, B9W14_18215.
  5-Phosphoribosylamine <=> 5-Phospho-alpha-D-ribose 1-diphosphate. 5-Phosphoribosylamine + Diphosphate + L-Glutamate <=> L-Glutamine + 5-Phospho-alpha-D-ribose 1-diphosphate + H2O (R01072, EC 2.4.2.14). Catalysed by amidophosphoribosyltransferase: B9W14_02225.
  L-Leucine <=> 4-Methyl-2-oxopentanoate. L-Leucine + 2-Oxoglutarate <=> 4-Methyl-2-oxopentanoate + L-Glutamate (R01090, EC 2.6.1.42). Catalysed by branched-chain amino acid aminotransferase: B9W14_00160, B9W14_03850.
  Butanoyl-CoA <=> Crotonoyl-CoA. Butanoyl-CoA + FAD <=> FADH2 + Crotonoyl-CoA (R01175, EC 1.3.8.1). Catalysed by butyryl-CoA dehydrogenase: B9W14_01140, B9W14_06515, B9W14_06715, B9W14_06730.
  alpha-D-Glucose <=> beta-D-Glucose (R01602, EC 5.1.3.3). Catalysed by aldose 1-epimerase: B9W14_01720, B9W14_18565.
  beta-D-Glucose <=> beta-D-Glucose 6-phosphate. ATP + beta-D-Glucose <=> ADP + beta-D-Glucose 6-phosphate (R01600, EC 2.7.1.2). Catalysed by glucokinase: B9W14_00570, B9W14_03705.
  Apo-[acyl-carrier protein] <=> Acyl-carrier protein. CoA + Apo-[acyl-carrier protein] <=> Adenosine 3',5'-bisphosphate + Acyl-carrier protein (R01625, EC 2.7.8.7). Catalysed by holo-[acyl-carrier protein] synthase: B9W14_23135.
  alpha-D-Glucose <=> alpha-D-Glucose 6-phosphate. ATP + alpha-D-Glucose <=> ADP + alpha-D-Glucose 6-phosphate (R01786, EC 2.7.1.2). Catalysed by glucokinase: B9W14_00570, B9W14_03705.
  N-Acetylornithine <=> N-Acetyl-L-glutamate 5-semialdehyde. N-Acetylornithine + 2-Oxoglutarate <=> N-Acetyl-L-glutamate 5-semialdehyde + L-Glutamate (R02283, EC 2.6.1.11). Catalysed by acetylornithine/N-succinyldiaminopimelate aminotransferase: B9W14_04795, B9W14_10130.
  (R,R)-Butane-2,3-diol <=> (R)-Acetoin. (R,R)-Butane-2,3-diol + NAD+ <=> (R)-Acetoin + NADH + H+ (R02946, EC 1.1.1.4). Catalysed by (R,R)-butanediol dehydrogenase / meso-butanediol dehydrogenase / diacetyl reductase: B9W14_08130, B9W14_09365, B9W14_18480.
  (S)-3-Hydroxybutanoyl-CoA <=> Crotonoyl-CoA. (S)-3-Hydroxybutanoyl-CoA <=> Crotonoyl-CoA + H2O (R03026, EC 4.2.1.150). Catalysed by short-chain-enoyl-CoA hydratase: B9W14_01125, B9W14_06495, B9W14_06700, B9W14_06705.
  (S)-2-Methylbutanoyl-CoA <=> 2-Methylbut-2-enoyl-CoA. (S)-2-Methylbutanoyl-CoA + Acceptor <=> 2-Methylbut-2-enoyl-CoA + Reduced acceptor (R03172, EC 1.3.8.1). Catalysed by butyryl-CoA dehydrogenase: B9W14_01140, B9W14_06515, B9W14_06715, B9W14_06730.
  5-Phosphoribosylamine <=> 5'-Phosphoribosylglycinamide. ATP + 5-Phosphoribosylamine + Glycine <=> ADP + Orthophosphate + 5'-Phosphoribosylglycinamide (R04144, EC 6.3.4.13). Catalysed by phosphoribosylamine---glycine ligase: B9W14_02245.
  5'-Phosphoribosylglycinamide <=> 5'-Phosphoribosyl-N-formylglycinamide. 10-Formyltetrahydrofolate + 5'-Phosphoribosylglycinamide <=> Tetrahydrofolate + 5'-Phosphoribosyl-N-formylglycinamide (R04325, EC 2.1.2.2). Catalysed by phosphoribosylglycinamide formyltransferase 1: B9W14_02235.
  5'-Phosphoribosyl-N-formylglycinamide <=> 2-(Formamido)-N1-(5'-phosphoribosyl)acetamidine. ATP + 5'-Phosphoribosyl-N-formylglycinamide + L-Glutamine + H2O <=> ADP + Orthophosphate + 2-(Formamido)-N1-(5'-phosphoribosyl)acetamidine + L-Glutamate (R04463, EC 6.3.5.3). Catalysed by phosphoribosylformylglycinamidine synthase: B9W14_04760.
  2-(Formamido)-N1-(5'-phosphoribosyl)acetamidine <=> Aminoimidazole ribotide. ATP + 2-(Formamido)-N1-(5'-phosphoribosyl)acetamidine <=> ADP + Orthophosphate + Aminoimidazole ribotide (R04208, EC 6.3.3.1). Catalysed by phosphoribosylformylglycinamidine cyclo-ligase: B9W14_02230.
  5-Carboxyamino-1-(5-phospho-D-ribosyl)imidazole <=> 1-(5-Phospho-D-ribosyl)-5-amino-4-imidazolecarboxylate (R07405, EC 5.4.99.18). Catalysed by 5-(carboxyamino)imidazole ribonucleotide mutase: B9W14_02215.
  1-(5-Phospho-D-ribosyl)-5-amino-4-imidazolecarboxylate <=> 1-(5'-Phosphoribosyl)-5-amino-4-(N-succinocarboxamide)-imidazole. ATP + 1-(5-Phospho-D-ribosyl)-5-amino-4-imidazolecarboxylate + L-Aspartate <=> ADP + Orthophosphate + 1-(5'-Phosphoribosyl)-5-amino-4-(N-succinocarboxamide)-imidazole (R04591, EC 6.3.2.6). Catalysed by phosphoribosylaminoimidazole-succinocarboxamide synthase: B9W14_02220.
  1-(5'-Phosphoribosyl)-5-amino-4-(N-succinocarboxamide)-imidazole <=> 1-(5'-Phosphoribosyl)-5-amino-4-imidazolecarboxamide. 1-(5'-Phosphoribosyl)-5-amino-4-(N-succinocarboxamide)-imidazole <=> Fumarate + 1-(5'-Phosphoribosyl)-5-amino-4-imidazolecarboxamide (R04559, EC 4.3.2.2). Catalysed by adenylosuccinate lyase: B9W14_05770.
  1-(5'-Phosphoribosyl)-5-amino-4-imidazolecarboxamide <=> 1-(5'-Phosphoribosyl)-5-formamido-4-imidazolecarboxamide. 10-Formyltetrahydrofolate + 1-(5'-Phosphoribosyl)-5-amino-4-imidazolecarboxamide <=> Tetrahydrofolate + 1-(5'-Phosphoribosyl)-5-formamido-4-imidazolecarboxamide (R04560, EC 2.1.2.3). Catalysed by phosphoribosylaminoimidazolecarboxamide formyltransferase / IMP cyclohydrolase: B9W14_02240, B9W14_12700.
  meso-2,3-Butanediol <=> (S)-Acetoin. meso-2,3-Butanediol + NAD+ <=> (S)-Acetoin + NADH + H+ (R10504, EC 1.1.1.-). Catalysed by (R,R)-butanediol dehydrogenase / meso-butanediol dehydrogenase / diacetyl reductase: B9W14_08130, B9W14_09365, B9W14_18480.
  UDP-glucose <=> D-Glucose 1-phosphate. UTP + D-Glucose 1-phosphate <=> Diphosphate + UDP-glucose (R00289, EC 2.7.7.9). Catalysed by UTP--glucose-1-phosphate uridylyltransferase: B9W14_01530, B9W14_20975.
  D-Fructose <=> D-Fructose 6-phosphate. ATP + D-Fructose <=> ADP + D-Fructose 6-phosphate (R00760, EC 2.7.1.4). Catalysed by fructokinase: B9W14_11150.
  Enzyme N6-(dihydrolipoyl)lysine + NAD+ <=> Enzyme N6-(lipoyl)lysine + NADH + H+ (R07618, EC 1.8.1.4). Catalysed by dihydrolipoyl dehydrogenase: B9W14_22275.
  Sinigrin-6-phosphate + H2O <=> Allyl isothiocyanate + Sulfate + D-Glucose 6-phosphate (R13792, EC 3.2.1.86). Catalysed by 6-phospho-beta-glucosidase: B9W14_09525, B9W14_12200.

Other genes on the map:
  B9W14_02085: pyruvate, phosphate dikinase [K01006; EC 2.7.9.1]
  B9W14_09300: pyruvate, phosphate dikinase [K01006; EC 2.7.9.1]
  B9W14_10600: pyruvate, phosphate dikinase [K01006; EC 2.7.9.1]
  B9W14_05465: phosphate acyltransferase [K03621; EC 2.3.1.274]
  B9W14_25040: hydrolase [K23989; EC 3.2.1.96]

Modules complete in this genome:
  Lysine biosynthesis, DAP aminotransferase pathway, aspartate => lysine (M00527)
  Valine/isoleucine biosynthesis, pyruvate => valine / 2-oxobutanoate => isoleucine (M00019)
  Cysteine biosynthesis, serine => cysteine (M00021)
  Tryptophan biosynthesis, chorismate => tryptophan (M00023)
  C10-C20 isoprenoid biosynthesis, bacteria (M00364)
  Histidine biosynthesis, PRPP => histidine (M00026)
  Threonine biosynthesis, aspartate => homoserine => threonine (M00018)
  C5 isoprenoid biosynthesis, non-mevalonate pathway (M00096)
  Leucine biosynthesis, 2-oxoisovalerate => 2-oxoisocaproate (M00432)
  Heme biosynthesis, archaea, siroheme => heme (M00847)
